# Cardiolipin Biosynthesis CL(i-13:0/14:0/i-16:0/i-20:0) (SMP0677538)

Organism: Rattus norvegicus
Category: Metabolite Pathway / Metabolic
Propagated by homology from SMP0231563

## Summary
Cardiolipin (CL) is an important component of the inner mitochondrial membrane where it constitutes about 20% of the total lipid composition. It is essential for the optimal function of numerous enzymes that are involved in mitochondrial energy metabolism (Wikipedia). Cardiolipin biosynthesis occurs mainly in the mitochondria, but there also exists an alternative synthesis route for CDP-diacylglycerol that takes place in the endoplasmic reticulum. This second route may supplement this pathway. All membrane-localized enzymes are coloured dark green in the image. First, dihydroxyacetone phosphate (or glycerone phosphate) from glycolysis is used by the cytosolic enzyme glycerol-3-phosphate dehydrogenase [NAD(+)] to synthesize sn-glycerol 3-phosphate. Second, the mitochondrial outer membrane enzyme glycerol-3-phosphate acyltransferase esterifies an acyl-group to the sn-1 position of sn-glycerol 3-phosphate to form 1-acyl-sn-glycerol 3-phosphate (lysophosphatidic acid or LPA). Third, the enzyme 1-acyl-sn-glycerol-3-phosphate acyltransferase converts LPA into phosphatidic acid (PA or 1,2-diacyl-sn-glycerol 3-phosphate) by esterifying an acyl-group to the sn-2 position of the glycerol backbone. PA is then transferred to the inner mitochondrial membrane to continue cardiolipin synthesis. Fourth, magnesium-dependent phosphatidate cytidylyltransferase catalyzes the conversion of PA into CDP-diacylglycerol. Fifth, CDP-diacylglycerol--glycerol-3-phosphate 3-phosphatidyltransferase synthesizes phosphatidylglycerophosphate (PGP). Sixth, phosphatidylglycerophosphatase and protein-tyrosine phosphatase dephosphorylates PGP to form phosphatidylglycerol (PG). Last, cardiolipin synthase catalyzes the synthesis of cardiolipin by transferring a phosphatidyl group from a second CDP-diacylglycerol to PG. It requires a divalent metal cation cofactor.

## References
PMID 15057822, PMID 22673903, PMID 15489334, PMID 15632090